Pathway: Sulfoquinovose metabolism - Salmonella enterica subsp. enterica serovar Dublin
KEGG pathway sed00566
Organism: Salmonella enterica subsp. enterica serovar Dublin (Prokaryotes > Bacteria > Enterobacteria > Salmonella)
The steps and any description are KEGG's general ones. This genome's genes are matched to them by orthology.

Sulfoquinovose degradation, sulfoglycolytic Embden-Meyerhof pathway, beta-sulfoquinovose => (S)-DHPS (module M01049, complete in this genome)
1. 6-Sulfo-beta-D-quinovose <=> 6-Deoxy-6-sulfo-D-fructose (R10765, EC 5.3.1.31). Catalysed by sulfoquinovose isomerase: SeD_A4409.
2. 6-Deoxy-6-sulfo-D-fructose => 6-Deoxy-6-sulfo-D-fructose 1-phosphate. ATP + 6-Deoxy-6-sulfo-D-fructose <=> ADP + 6-Deoxy-6-sulfo-D-fructose 1-phosphate (R10970, EC 2.7.1.184). Catalysed by sulfofructose kinase: SeD_A4413.
3. 6-Deoxy-6-sulfo-D-fructose 1-phosphate => (2S)-3-Sulfolactaldehyde. 6-Deoxy-6-sulfo-D-fructose 1-phosphate <=> Glycerone phosphate + (2S)-3-Sulfolactaldehyde (R10760, EC 4.1.2.57). Catalysed by sulfofructosephosphate aldolase: SeD_A4410.
4. (2S)-3-Sulfolactaldehyde => (2S)-2,3-Dihydroxypropane-1-sulfonate. (2S)-2,3-Dihydroxypropane-1-sulfonate + NAD+ <=> (2S)-3-Sulfolactaldehyde + NADH + H+ (R10719, EC 1.1.1.373). Catalysed by 4-hydroxybutyrate dehydrogenase / sulfolactaldehyde 3-reductase: SeD_A4411.

Further reactions
  (2R)-3-Sulfolactate <=> 3-Sulfopyruvate. (2R)-3-Sulfolactate + NAD+ <=> 3-Sulfopyruvate + NADH + H+ (R07136, EC 1.1.1.37). Catalysed by malate dehydrogenase: mdh (SeD_A3719).

Other genes on the map
  SeD_A4407: alpha-glucosidase YihQ [K15922; EC 3.2.1.199]
  SeD_A4408: aldose-1-epimerase family protein [K28636; EC 5.1.3.43]

Modules complete in this genome
  Sulfoquinovose degradation, sulfoglycolytic Embden-Meyerhof pathway, beta-sulfoquinovose => (S)-DHPS (M01049)
